D-Alanine metabolism in Butyricimonas virosa (metagenomic species pangenome msp_0128)
Subsystem of Gut microbiome atlas model msp_0128, a genome-scale metabolic model of Butyricimonas virosa (metagenomic species pangenome msp_0128). It holds 3 reactions.
The model file names no subsystems; reactions are grouped by the subsystem or pathway that their identifiers have in BiGG, VMH, KEGG or MetaCyc, so a group may be only a fragment of its pathway.

reaction | equation | compartment | EC | gene rule | PMID
L-Alanine racemase | L-Alanine <=> D-Alanine | cytosol | 5.1.1.1 | - | -
D-AlanineD-Alanine ligase (ADP-forming) | ATP + 2 D-Alanine => ADP + Phosphate + H+ + Ala-Ala | cytosol | 6.3.2.4 | - | -
D-Alanine:poly(ribitol phosphate) ligase (AMP-forming) | ATP + D-Alanine + (Ribitol phosphate)n <=> PPi + AMP + O-D-Alanyl-poly(ribitol phosphate) | cytosol | 6.1.1.13 | - | -